Anaplerotic Reactions in an organism or community that the file does not name
Subsystem of 709_or_mb1_mdr_rdr_dp_mb2_lib_bz_fix (emmaatlls/git_repository_emma), a genome-scale metabolic model of an organism or community that the file does not name. It holds 8 reactions and 10 genes.
The model file names no subsystems; reactions are grouped by the subsystem or pathway that their identifiers have in BiGG, VMH, KEGG or MetaCyc, so a group may be only a fragment of its pathway.

1. Isocitrate lyase (ICL), EC 4.1.3.1
   Isocitrate -> Glyoxylate + Succinate  (cytosol)
   Genes: BFONLB_04738

2. Malate synthase (MALS), EC 2.3.3.9
   Acetyl-CoA + Glyoxylate + H2O -> CoA + H+ + L-Malate  (cytosol)
   Genes: BFONLB_04739

3. Malic enzyme (NAD) (ME1), EC 1.1.1.38, 1.1.1.39
   L-Malate + NAD+ -> CO2 + NADH + Pyruvate  (cytosol)
   Genes: BFONLB_04112 or BFONLB_05296

4. Malic enzyme (NADP) (ME2), EC 1.1.1.40
   L-Malate + NADP+ -> CO2 + NADPH + Pyruvate  (cytosol)
   Genes: BFONLB_04112 or BFONLB_05296 or BFONLB_06839

5. Inorganic diphosphatase (PPA), EC 3.6.1.1
   H2O + Diphosphate -> H+ + 2 Phosphate  (cytosol)
   Genes: BFONLB_01733 or BFONLB_03074 or BFONLB_06832

6. Inorganic triphosphatase (PPA2), EC 3.6.1.25
   H2O + Inorganic triphosphate -> H+ + Phosphate + Diphosphate  (cytosol)
   Genes: BFONLB_01733

7. Phosphoenolpyruvate carboxylase (PPC), EC 4.1.1.31
   CO2 + H2O + Phosphoenolpyruvate -> H+ + Oxaloacetate + Phosphate  (cytosol)
   Genes: BFONLB_01999

8. Phosphoenolpyruvate carboxykinase (PPCK), EC 4.1.1.49
   ATP + Oxaloacetate -> ADP + CO2 + Phosphoenolpyruvate  (cytosol)
   Genes: BFONLB_06680